One subsystem of SRR9219934.asm1 (Gibbons-Lab/2021_microbiome_course_data), a genome-scale metabolic model of an organism or community that the file does not name: 6 reactions and 4 genes.
The model file names no subsystems; reactions are grouped by the subsystem or pathway that their identifiers have in BiGG, VMH, KEGG or MetaCyc, so a group may be only a fragment of its pathway.

1. MECDPDH4E
   2-C-methyl-D-erythritol 2,4-cyclodiphosphate + Reduced ferredoxin + H+ ⇌ Oxidized ferredoxin + 1-hydroxy-2-methyl-2-(E)-butenyl 4-diphosphate + H2O  (cytosol)
   Genes: k141_1_67

2. 1-hydroxy-2-methyl-2-(E)-butenyl 4-diphosphate reductase (dmpp), EC 1.17.1.2
   1-hydroxy-2-methyl-2-(E)-butenyl 4-diphosphate + H+ + NADPH → Dimethylallyl diphosphate + H2O + NADP+  (cytosol)
   Genes: k141_40_169

3. 1-hydroxy-2-methyl-2-(E)-butenyl 4-diphosphate reductase (ipdp), EC 1.17.1.2
   1-hydroxy-2-methyl-2-(E)-butenyl 4-diphosphate + H+ + NADPH → H2O + Isopentenyl diphosphate + NADP+  (cytosol)
   Genes: k141_40_169

4. Geranylgeranyltranstransferase, EC 2.5.1.81
   Geranylgeranyl diphosphate + Isopentenyl diphosphate → All trans Pentaprenyl diphosphate + Diphosphate  (cytosol)
   Genes: k141_136_170 or k141_206_72

5. Trans pentaprenyltranstransferase, EC 2.5.1.-
   Isopentenyl diphosphate + All trans Pentaprenyl diphosphate → All trans Hexaprenyl diphosphate + Diphosphate  (cytosol)
   Genes: k141_136_170

6. 2C-methyl-D-erythritol 2,4 cyclodiphosphate dehydratase
   2-C-methyl-D-erythritol 2,4-cyclodiphosphate + NADPH → 1-hydroxy-2-methyl-2-(E)-butenyl 4-diphosphate + H2O + NADP+  (cytosol)
   Genes: k141_1_67

Genes: k141_40_169, k141_136_170, k141_206_72, k141_1_67

Subsystem: Terpenoid backbone biosynthesis